# Phenylalanine, tyrosine and tryptophan biosynthesis - Streptococcus dysgalactiae subsp. equisimilis 167
KEGG pathway sdq00400
Organism: Streptococcus dysgalactiae subsp. equisimilis 167 (Prokaryotes > Bacteria > Bacilli > Streptococcus)
The steps and any description are KEGG's general ones. This genome's genes are matched to them by orthology.
Class: Metabolism > Amino acid metabolism

Shikimate pathway, phosphoenolpyruvate + erythrose-4P => chorismate (module M00022, partly present)
(1) Phosphoenolpyruvate + D-Erythrose 4-phosphate => 2-Dehydro-3-deoxy-D-arabino-heptonate 7-phosphate. Phosphoenolpyruvate + D-Erythrose 4-phosphate + H2O <=> 2-Dehydro-3-deoxy-D-arabino-heptonate 7-phosphate + Orthophosphate (R01826, EC 2.5.1.54). Catalysed by 3-deoxy-7-phosphoheptulonate synthase: aroA.2 (SDSE167_1687).
(2) 2-Dehydro-3-deoxy-D-arabino-heptonate 7-phosphate => 3-Dehydroquinate. 2-Dehydro-3-deoxy-D-arabino-heptonate 7-phosphate <=> 3-Dehydroquinate + Orthophosphate (R03083, EC 4.2.3.4). Catalysed by 3-dehydroquinate synthase: aroB (SDSE167_1688).
(3) 3-Dehydroquinate <=> 3-Dehydroshikimate. 3-Dehydroquinate <=> 3-Dehydroshikimate + H2O (R03084, EC 4.2.1.10). Catalysed by 3-dehydroquinate dehydratase I: aroD (SDSE167_0841).
(4) 3-Dehydroshikimate <=> Shikimate. Reaction R02413. No gene is listed for this step.
(5) Shikimate => Shikimate 3-phosphate. ATP + Shikimate <=> ADP + Shikimate 3-phosphate (R02412, EC 2.7.1.71). Catalysed by shikimate kinase: aroK (SDSE167_1489).
(6) Shikimate 3-phosphate <=> 5-O-(1-Carboxyvinyl)-3-phosphoshikimate. Phosphoenolpyruvate + Shikimate 3-phosphate <=> Orthophosphate + 5-O-(1-Carboxyvinyl)-3-phosphoshikimate (R03460, EC 2.5.1.19). Catalysed by 3-phosphoshikimate 1-carboxyvinyltransferase: SDSE167_1490.
(7) 5-O-(1-Carboxyvinyl)-3-phosphoshikimate => Chorismate. 5-O-(1-Carboxyvinyl)-3-phosphoshikimate <=> Chorismate + Orthophosphate (R01714, EC 4.2.3.5). Catalysed by chorismate synthase: aroF (SDSE167_0842).

Further reactions
Chorismate => Anthranilate. Chorismate + Ammonia <=> Anthranilate + Pyruvate + H2O (R00985, EC 4.1.3.27). Catalysed by anthranilate synthase component II: SDSE167_0222.
Chorismate => Anthranilate. Chorismate + L-Glutamine <=> Anthranilate + Pyruvate + L-Glutamate (R00986, EC 4.1.3.27). Catalysed by anthranilate synthase component II: SDSE167_0222.
Chorismate <=> Prephenate (R01715, EC 5.4.99.5). Catalysed by chorismate mutase: SDSE167_0753.
